Reactions with no subsystem in Saccharomyces cerevisiae S288C (part 7 of 128)
Subsystem of modelSCE_Humantransferin (edkerk/pcSecYeastSpecies), a genome-scale metabolic model of Saccharomyces cerevisiae S288C. It holds 21260 reactions and 874 genes.

- citrate -> H2O + cis-aconitate in the mitochondrion. citrate to cis-aconitate(3-), encoded by ACO1.
- H2O + cis-aconitate -> isocitrate in the mitochondrion. cis-aconitate(3-) to isocitrate, encoded by ACO1.
- isocitrate -> H2O + cis-aconitate in the mitochondrion. cis-aconitate(3-) to isocitrate, encoded by ACO1.
- H2O + cis-aconitate -> citrate in the mitochondrion. citrate to cis-aconitate(3-), encoded by ACO1.
- citrate -> isocitrate in the mitochondrion. citrate hydroxymutase, encoded by ACO2. Closed in the default model.
- NAD + isocitrate -> NADH + carbon dioxide + 2-oxoglutarate in the mitochondrion. isocitrate dehydrogenase (NAD+), encoded by IDH1 and IDH2.
- 2-oxoglutarate + L-valine -> L-glutamate + 3-methyl-2-oxobutanoate in the mitochondrion. valine transaminase, mitochondiral, encoded by BAT1.
- L-glutamate + 3-methyl-2-oxobutanoate -> 2-oxoglutarate + L-valine in the mitochondrion. valine transaminase, mitochondiral, encoded by BAT1.
- H2O + acetyl-CoA + 2-oxoglutarate -> H+ + coenzyme A + homocitrate in the mitochondrion. homocitrate synthase, encoded by LYS21.
- homocitrate -> H2O + but-1-ene-1,2,4-tricarboxylic acid in the mitochondrion. 2-methylcitrate dehydratase, encoded by LYS4.
- H2O + but-1-ene-1,2,4-tricarboxylic acid -> homocitrate in the mitochondrion. 2-methylcitrate dehydratase, encoded by LYS4.
- H2O + but-1-ene-1,2,4-tricarboxylic acid -> homoisocitrate in the mitochondrion. homoacontinate hydratase, encoded by ACO2.
- homoisocitrate -> H2O + but-1-ene-1,2,4-tricarboxylic acid in the mitochondrion. homoacontinate hydratase, encoded by ACO2.
- H2O + but-1-ene-1,2,4-tricarboxylic acid -> homoisocitrate in the mitochondrion. homoacontinate hydratase, encoded by LYS4.
- homoisocitrate -> H2O + but-1-ene-1,2,4-tricarboxylic acid in the mitochondrion. homoacontinate hydratase, encoded by LYS4.
- NAD + homoisocitrate -> H+ + NADH + carbon dioxide + 2-oxoadipic acid in the mitochondrion. homoisocitrate dehydrogenase, encoded by LYS12.
- H2O + acetyl-CoA + 2-oxoglutarate -> H+ + coenzyme A + homocitrate in the mitochondrion. homocitrate synthase, encoded by LYS20.
- 2-oxoglutarate + L-cysteinylglycine -> H2O + N-(4-oxoglutarate)-L-cysteinylglycine in the mitochondrion. Deaminated glutathione amidase (dGSH amidase) (EC 3.5.1.-) (Nitrilase homolog 1), encoded by NIT2.
- H2O + N-(4-oxoglutarate)-L-cysteinylglycine -> 2-oxoglutarate + L-cysteinylglycine in the mitochondrion. Deaminated glutathione amidase (dGSH amidase) (EC 3.5.1.-) (Nitrilase homolog 1), encoded by NIT2.
- ATP + L-valine + tRNA(Val) -> AMP + diphosphate + Val-tRNA(Val) in the mitochondrion. valyl-tRNA synthetase, encoded by VAS1.
- L-glutamate + acetyl-CoA -> H+ + coenzyme A + N-acetyl-L-glutamate in the mitochondrion. N-acteylglutamate synthase, encoded by ARG2.
- ATP + N-acetyl-L-glutamate -> ADP + N-acetyl-L-gamma-glutamyl phosphate in the mitochondrion. acetylglutamate kinase, encoded by ARG56.
- H+ + NADPH + N-acetyl-L-gamma-glutamyl phosphate -> phosphate + NADP(+) + 2-acetamido-5-oxopentanoate in the mitochondrion. N-acetyl-g-glutamyl-phosphate reductase, encoded by ARG56.
- H2O + NADP(+) + indol-3-ylacetaldehyde -> 2 H+ + NADPH + indole-3-acetate in the mitochondrion. aldehyde dehydrogenase (indole-3-acetaldehyde, NADP), encoded by ALD5.
- H2O + NADP(+) + indol-3-ylacetaldehyde -> 2 H+ + NADPH + indole-3-acetate in the mitochondrion. aldehyde dehydrogenase (indole-3-acetaldehyde, NADP), encoded by ALD4.
- NADP(+) + (S)-malate -> pyruvate + carbon dioxide + NADPH in the mitochondrion. malic enzyme (NADP), encoded by MAE1.
- pyruvate + H+ + 2-oxobutanoate -> (S)-2-acetyl-2-hydroxybutanoate + carbon dioxide in the mitochondrion. 2-aceto-2-hydroxybutanoate synthase, encoded by ILV6 and ILV2.
- H+ + (S)-2-acetyl-2-hydroxybutanoate + NADPH -> NADP(+) + (2R,3R)-2,3-dihydroxy-3-methylpentanoate in the mitochondrion. ketol-acid reductoisomerase (2-aceto-2-hydroxybutanoate), encoded by ILV5.
- (2R,3R)-2,3-dihydroxy-3-methylpentanoate -> H2O + (S)-3-methyl-2-oxopentanoate in the mitochondrion. dihydroxy-acid dehydratase (2,3-dihydroxy-3-methylpentanoate), encoded by ILV3.
- NADP(+) + isocitrate -> carbon dioxide + NADPH + 2-oxoglutarate in the mitochondrion. isocitrate dehydrogenase, encoded by IDP1.
- pyruvate + H+ + 2-oxobutanoate -> (S)-2-acetyl-2-hydroxybutanoate + carbon dioxide in the mitochondrion. 2-aceto-2-hydroxybutanoate synthase, encoded by ILV2.
- 2 pyruvate + H+ -> carbon dioxide + 2-acetyllactic acid in the mitochondrion. acetolactate synthase, encoded by ILV6 and ILV2.
- H+ + 2-acetyllactic acid + NADPH -> (R)-2,3-dihydroxy-3-methylbutanoate + NADP(+) in the mitochondrion. acetohydroxy acid isomeroreductase, encoded by ILV5.
- (R)-2,3-dihydroxy-3-methylbutanoate -> H2O + 3-methyl-2-oxobutanoate in the mitochondrion. dihydroxy-acid dehydratase (2,3-dihydroxy-3-methylbutanoate), encoded by ILV3.
- 2 pyruvate + H+ -> carbon dioxide + 2-acetyllactic acid in the mitochondrion. acetolactate synthase, encoded by ILV2.
- pyruvate + NAD + coenzyme A -> NADH + carbon dioxide + acetyl-CoA in the mitochondrion. pyruvate dehydrogenase, encoded by PDB1 and PDA1 and LPD1 and PDX1 and LAT1.
- H2O + acetyl-CoA + oxaloacetate -> H+ + coenzyme A + citrate in the mitochondrion. citrate synthase, encoded by CIT3.
- H2O + acetyl-CoA + acetoacetyl-CoA -> H+ + coenzyme A + 3-hydroxy-3-methylglutaryl-CoA in the mitochondrion. hydroxymethylglutaryl CoA synthase, encoded by ERG13.
- L-glutamate + acetyl-CoA -> H+ + coenzyme A + N-acetyl-L-glutamate in the mitochondrion. N-acteylglutamate synthase, encoded by ARG7.
- H+ + coenzyme A + N-acetyl-L-glutamate -> L-glutamate + acetyl-CoA in the mitochondrion. N-acteylglutamate synthase, encoded by ARG2.
- acetyl-CoA + succinate -> succinyl-CoA + acetate in the mitochondrion. succinyl-CoA:acetate CoA transferase, encoded by ACH1.
- H+ + L-glycine + succinyl-CoA -> carbon dioxide + coenzyme A + 5-aminolevulinate in the mitochondrion. 5-aminolevulinate synthase, encoded by HEM1.
- phosphate + succinyl-CoA + ADP -> ATP + coenzyme A + succinate in the mitochondrion. succinate-CoA ligase (ADP-forming), encoded by LSC2 and LSC1.
- FAD + succinate -> fumarate + FADH2 in the mitochondrion. fumarate reductase, encoded by FRD1.
- H2O + fumarate -> (S)-malate in the mitochondrion. fumarase, encoded by FUM1.
- (S)-malate -> H2O + fumarate in the mitochondrion. fumarase, encoded by FUM1.
- fumarate + FADH2 -> FAD + succinate in the mitochondrion. fumarate reductase, encoded by FRD1.
- ubiquinone-6 + succinate -> ubiquinol-6 + fumarate in the mitochondrion. succinate dehydrogenase (ubiquinone-6), encoded by SDH4 and SDH9 and SDH3 and SDH2.
- ubiquinol-6 + fumarate -> ubiquinone-6 + succinate in the mitochondrion. succinate dehydrogenase (ubiquinone-6), encoded by SDH4 and SDH9 and SDH3 and SDH2.
- ubiquinone-6 + succinate -> ubiquinol-6 + fumarate in the mitochondrion. succinate dehydrogenase (ubiquinone-6), encoded by SDH4 and SDH3 and SDH1 and SDH2.
- ubiquinol-6 + fumarate -> ubiquinone-6 + succinate in the mitochondrion. succinate dehydrogenase (ubiquinone-6), encoded by SDH4 and SDH3 and SDH1 and SDH2.
- ubiquinone-6 + succinate -> ubiquinol-6 + fumarate in the mitochondrion. succinate dehydrogenase (ubiquinone-6), encoded by SHH4 and SDH9 and SDH3 and SDH2.
- ubiquinol-6 + fumarate -> ubiquinone-6 + succinate in the mitochondrion. succinate dehydrogenase (ubiquinone-6), encoded by SHH4 and SDH9 and SDH3 and SDH2.
- NAD + succinate -> H+ + NADH + fumarate in the mitochondrion. succinate:NAD+ oxidoreductase, encoded by OSM1.
- H+ + NADH + fumarate -> NAD + succinate in the mitochondrion. succinate:NAD+ oxidoreductase, encoded by OSM1. Closed in the default model.
- NAD + (S)-malate -> H+ + NADH + oxaloacetate in the mitochondrion. malate dehydrogenase, encoded by MDH1.
- H2O + oxaloacetate + propionyl-CoA -> H+ + coenzyme A + 2-methylcitrate in the mitochondrion. 2-methylcitrate synthase, encoded by CIT3.
- 2-methylcitrate -> (2S,3R)-3-hydroxybutane-1,2,3-tricarboxylic acid in the mitochondrion. aconitase, encoded by PDH1.
- (2S,3R)-3-hydroxybutane-1,2,3-tricarboxylic acid -> 2-methylcitrate in the mitochondrion. aconitase, encoded by PDH1.
- (2S,3R)-3-hydroxybutane-1,2,3-tricarboxylic acid -> pyruvate + succinate in the mitochondrion. methylisocitrate lyase, encoded by ICL2.
- H+ + NADH + oxaloacetate -> NAD + (S)-malate in the mitochondrion. malate dehydrogenase, encoded by MDH1.
- NAD + (S)-malate -> pyruvate + NADH + carbon dioxide in the mitochondrion. malic enzyme (NAD), encoded by MAE1.
- L-glutamate + N(2)-acetyl-L-ornithine -> N-acetyl-L-glutamate + ornithine in the mitochondrion. ornithine transacetylase, encoded by ARG7.
- H+ + coenzyme A + N-acetyl-L-glutamate -> L-glutamate + acetyl-CoA in the mitochondrion. N-acteylglutamate synthase, encoded by ARG7.
- isocitrate -> citrate in the mitochondrion. citrate hydroxymutase, encoded by ACO2. Closed in the default model.
- cis-aconitate <-> trans-aconitate in the mitochondrion. spontaneous cis-aconitate(3-) to trans-aconitate, no gene assigned.
- 3-hydroxybutanoyl-ACP -> H2O + trans-but-2-enoyl-ACP in the mitochondrion. 3-hydroxyacyl-thioester dehydratase (trans-but-2-enoyl-ACP), encoded by HTD2.
- H2O + trans-but-2-enoyl-ACP -> 3-hydroxybutanoyl-ACP in the mitochondrion. 3-hydroxyacyl-thioester dehydratase (trans-but-2-enoyl-ACP), encoded by HTD2.
- H+ + NADPH + trans-but-2-enoyl-ACP -> NADP(+) + butanoyl-ACP in the mitochondrion. enoyl-ACP reductase (butanoyl-ACP), encoded by ETR1.
- H+ + carboxyacetyl-ACP + butanoyl-ACP -> carbon dioxide + ACP1 + 3-oxo-hexanoyl-ACP in the mitochondrion. B-ketoacyl-ACP synthase (3-oxo-hexanoyl-ACP), encoded by CEM1 and ACP1.
- H+ + NADPH + 3-oxo-hexanoyl-ACP -> NADP(+) + 3-hydroxyhexanoyl-ACP in the mitochondrion. 3-oxoacyl-ACP reductase (3-hydroxyhexanoyl-ACP), encoded by OAR1.
- 3-hydroxyhexanoyl-ACP -> H2O + trans-hex-2-enoyl-ACP in the mitochondrion. 3-hydroxyacyl-thioester dehydratase (trans-hex-2-enoyl-ACP), encoded by HTD2.
- H2O + trans-hex-2-enoyl-ACP -> 3-hydroxyhexanoyl-ACP in the mitochondrion. 3-hydroxyacyl-thioester dehydratase (trans-hex-2-enoyl-ACP), encoded by HTD2.
- H+ + NADPH + trans-hex-2-enoyl-ACP -> NADP(+) + hexanoyl-ACP in the mitochondrion. enoyl-ACP reductase (hexanoyl-ACP), encoded by ETR1.
- H+ + carboxyacetyl-ACP + hexanoyl-ACP -> carbon dioxide + ACP1 + 3-oxo-octanoyl-ACP in the mitochondrion. B-ketoacyl-ACP synthase (3-oxo-octanoyl-ACP), encoded by CEM1 and ACP1.
- H+ + NADPH + 3-oxo-octanoyl-ACP -> NADP(+) + 3-hydroxyoctanoyl-ACP in the mitochondrion. 3-oxoacyl-ACP reductase (3-hydroxyoctanoyl-ACP), encoded by OAR1.
- 3-hydroxyoctanoyl-ACP -> H2O + trans-oct-2-enoyl-ACP in the mitochondrion. 3-hydroxyacyl-thioester dehydratase (trans-oct-2-enoyl-ACP), encoded by HTD2.
- H2O + trans-oct-2-enoyl-ACP -> 3-hydroxyoctanoyl-ACP in the mitochondrion. 3-hydroxyacyl-thioester dehydratase (trans-oct-2-enoyl-ACP), encoded by HTD2.
- H+ + NADPH + trans-oct-2-enoyl-ACP -> NADP(+) + octanoyl-ACP in the mitochondrion. enoyl-ACP reductase (octanoyl-ACP), encoded by ETR1.
- H2O + 5,10-methenyl-THF -> H+ + 5-formyltetrahydrofolic acid in the mitochondrion. tetrahydrofolate aminomethyltransferase, encoded by GCV3 and GCV1 and LPD1 and GCV2.
- ATP + 5-formyltetrahydrofolic acid -> phosphate + ADP + 5,10-methenyl-THF in the mitochondrion. 5-formethyltetrahydrofolate cyclo-ligase, encoded by FAU1.
- NAD + dihydrolipoamide -> H+ + NADH + lipoamide in the mitochondrion. glycine-cleavage complex (lipoamide), encoded by KGD2 and LPD1 and KGD1.
- ATP + L-aspartate + tRNA(Asp) -> AMP + diphosphate + Asp-tRNA(Asp) in the mitochondrion. Aspartyl-tRNA synthetase, encoded by MSD1.
- ATP + L-isoleucine + tRNA(Ile) -> AMP + diphosphate + Ile-tRNA(Ile) in the mitochondrion. isoleucyl-tRNA synthetase, encoded by ISM1.
- ATP + L-leucine + tRNA(Leu) -> AMP + diphosphate + Leu-tRNA(Leu) in the mitochondrion. leucyl-tRNA synthetase, encoded by NAM2.
- H2O + 3',5'-cyclic dAMP -> H+ + dAMP in the cytoplasm. 3',5'-cyclic-nucleotide phosphodiesterase, encoded by PDE2.
- H2O + 3',5'-cyclic IMP -> H+ + IMP in the cytoplasm. 3',5'-cyclic-nucleotide phosphodiesterase, encoded by PDE2.
- H2O + 3',5'-cyclic GMP -> H+ + GMP in the cytoplasm. 3',5'-cyclic-nucleotide phosphodiesterase, encoded by PDE2.
- H2O + 3',5'-cyclic CMP -> H+ + CMP in the cytoplasm. 3',5'-cyclic-nucleotide phosphodiesterase, encoded by PDE2.
- 3-hexaprenyl-4-hydroxybenzoic acid + 0.5 oxygen -> 3-hexaprenyl-4,5-dihydroxybenzoic acid in the cytoplasm. 3-hexaprenyl-4,5-dihydroxybenzoate hydroxylase, encoded by YAH1.
- 3-hexaprenyl-4-hydroxybenzoic acid + 0.5 oxygen -> 3-hexaprenyl-4,5-dihydroxybenzoic acid in the cytoplasm. 3-hexaprenyl-4,5-dihydroxybenzoate hydroxylase, encoded by ARH1.
- H2O + 4-(phosphonooxy)-L-threonine -> phosphate + 4-hydroxy-L-threonine in the cytoplasm. 4-hydroxy-L-threonine synthase, encoded by THR4.
- H2O + 4-hydroxybenzoyl-CoA -> H+ + coenzyme A + 4-hydroxybenzoate in the mitochondrion. 4-hydroxybenzoate formation, no gene assigned.
- 4-hydroxybenzoate + hexaprenyl diphosphate -> diphosphate + 3-hexaprenyl-4-hydroxybenzoic acid in the mitochondrion. hydroxybenzoate octaprenyltransferase, encoded by COQ2.
- H2O + CMP -> phosphate + cytidine in the cytoplasm. 5'-nucleotidase (CMP), encoded by PHM8.
- H+ + H2O + cytidine -> ammonium + uridine in the cytoplasm. cytidine deaminase, encoded by CDD1.
- cytidine + GTP -> H+ + CMP + GDP in the cytoplasm. cytidine kinase (GTP), encoded by URK1.
- H2O + CMP -> phosphate + cytidine in the cytoplasm. 5'-nucleotidase (CMP), encoded by SDT1.
- ATP + 5-formyltetrahydrofolic acid -> phosphate + ADP + 5,10-methenyl-THF in the cytoplasm. 5-formethyltetrahydrofolate cyclo-ligase, encoded by FAU1.
- acetate + ATP + coenzyme A -> acetyl-CoA + AMP + diphosphate in the nucleus. acetyl-CoA synthetase nuclear, encoded by ACS2.
- acetyl-CoA + 2-oxoglutarate + H2O -> coenzyme A + H+ + homocitrate in the nucleus. homocitrate synthase, encoded by LYS21.
- acetyl-CoA + 2-oxoglutarate + H2O -> coenzyme A + H+ + homocitrate in the nucleus. homocitrate synthase, encoded by LYS20.
- FMN + H2O -> phosphate + riboflavin in the extracellular. acid phosphatase (secreted), encoded by PHO5.
- FMN + H2O -> phosphate + riboflavin in the extracellular. acid phosphatase (secreted), encoded by PHO11.
- FMN + H2O -> phosphate + riboflavin in the extracellular. acid phosphatase (secreted), encoded by PHO3.
- FMN + H2O -> phosphate + riboflavin in the extracellular. acid phosphatase (secreted), encoded by PHO12.
- H2O + coenzyme A -> 2 H+ + adenosine 3',5'-bismonophosphate + pantetheine 4'-phosphate in the mitochondrion. acyl carrier protein synthase, encoded by PPT2.
- H+ + ATP + pantetheine 4'-phosphate -> diphosphate + 3'-dephospho-CoA in the mitochondrion. panthetheine-phosphate adenylyltransferase, no gene assigned.
- ATP + 3'-dephospho-CoA -> H+ + coenzyme A + ADP in the mitochondrion. dephospho-CoA kinase, encoded by CAB5.
- oxygen + hexacosanoyl-CoA -> hydrogen peroxide + trans-hexacos-2-enoyl-CoA in the peroxisome. acyl-CoA oxidase (hexacosanoyl-CoA), encoded by POX1.
- trans-hexacos-2-enoyl-CoA + H2O -> (S)-3-hydroxyhexacosanoyl-CoA in the peroxisome. 2-enoyl-CoA hydratase (3-hydroxyhexacosanoyl-CoA), encoded by FOX2.
- NAD + (S)-3-hydroxyhexacosanoyl-CoA -> H+ + NADH + 3-oxohexacosanoyl-CoA in the peroxisome. 3-hydroxyacyl-CoA dehydrogenase (3-oxohexacosanoyl-CoA), encoded by FOX2.
- coenzyme A + 3-oxohexacosanoyl-CoA -> acetyl-CoA + tetracosanoyl-CoA in the peroxisome. acetyl-CoA C-acyltransferase (tetracosanoyl-CoA), encoded by POT1.
- acetyl-CoA + (R)-carnitine -> coenzyme A + O-acetylcarnitine in the peroxisome. carnitine O-acetyltransferase, encoded by CAT2.
- acetyl-CoA + oxaloacetate + H2O -> H+ + coenzyme A + citrate in the peroxisome. citrate synthase, peroxisomal, encoded by CIT2.
- acetyl-CoA + H2O + glyoxylate -> H+ + coenzyme A + (S)-malate in the peroxisome. malate synthase, encoded by MLS1.
- NAD + (S)-malate -> H+ + NADH + oxaloacetate in the peroxisome. malate dehydrogenase, peroxisomal, encoded by MDH3.
- L-glutamate + oxaloacetate -> 2-oxoglutarate + L-aspartate in the peroxisome. aspartate transaminase, encoded by AAT2.
- 2-oxoglutarate + L-aspartate -> L-glutamate + oxaloacetate in the peroxisome. aspartate transaminase, encoded by AAT2.
- L-glutamate + 3-(4-hydroxyphenyl)pyruvate -> 2-oxoglutarate + L-tyrosine in the peroxisome. tyrosine transaminase, encoded by AAT2.
- 2-oxoglutarate + erythro-4-hydroxy-L-glutamic acid -> L-glutamate + 4-hydroxy-2-oxoglutarate in the peroxisome. L-erythro-4-hydroxyglutamate:2-oxoglutarate aminotransferase, encoded by AAT2.
- H+ + NADH + oxaloacetate -> NAD + (S)-malate in the peroxisome. malate dehydrogenase, peroxisomal, encoded by MDH3.
- tetracosanoyl-CoA + oxygen -> hydrogen peroxide + trans-tetracos-2-enoyl-CoA in the peroxisome. acyl-CoA oxidase (tetracosanoyl-CoA), encoded by POX1.
- H2O + trans-tetracos-2-enoyl-CoA -> (R)-3-hydroxytetracosanoyl-CoA in the peroxisome. 2-enoyl-CoA hydratase (3-hydroxytetracosanoyl-CoA), encoded by FOX2.
- NAD + (R)-3-hydroxytetracosanoyl-CoA -> H+ + NADH + 3-oxotetracosanoyl-CoA in the peroxisome. 3-hydroxyacyl-CoA dehydrogenase (3-oxotetracosanoyl-CoA), encoded by FOX2.
- coenzyme A + 3-oxotetracosanoyl-CoA -> acetyl-CoA + docosanoyl-CoA in the peroxisome. acetyl-CoA C-acyltransferase (docosanoyl-CoA), encoded by POT1.
- oxygen + docosanoyl-CoA -> hydrogen peroxide + trans-docos-2-enoyl-CoA in the peroxisome. acyl-CoA oxidase (docosanoyl-CoA), encoded by POX1.
- H2O + trans-docos-2-enoyl-CoA -> (R)-3-hydroxydocosanoyl-CoA in the peroxisome. 2-enoyl-CoA hydratase (3-hydroxydocosanoyl-CoA), encoded by FOX2.
- NAD + (R)-3-hydroxydocosanoyl-CoA -> H+ + NADH + 3-oxodocosanoyl-CoA in the peroxisome. 3-hydroxyacyl-CoA dehydrogenase (3-oxodocosanoyl-CoA), encoded by FOX2.
- coenzyme A + 3-oxodocosanoyl-CoA -> acetyl-CoA + icosanoyl-CoA in the peroxisome. acetyl-CoA C-acyltransferase (icosanoyl-CoA), encoded by POT1.
- oxygen + icosanoyl-CoA -> hydrogen peroxide + trans-icos-2-enoyl-CoA in the peroxisome. acyl-CoA oxidase (icosanoyl-CoA), encoded by POX1.
- H2O + trans-icos-2-enoyl-CoA -> (R)-3-hydroxyicosanoyl-CoA in the peroxisome. 2-enoyl-CoA hydratase (3-hydroxyicosanoyl-CoA), encoded by FOX2.
- NAD + (R)-3-hydroxyicosanoyl-CoA -> H+ + NADH + 3-oxoicosanoyl-CoA in the peroxisome. 3-hydroxyacyl-CoA dehydrogenase (3-oxoicosanoyl-CoA), encoded by FOX2.
- coenzyme A + 3-oxoicosanoyl-CoA -> acetyl-CoA + stearoyl-CoA in the peroxisome. acetyl-CoA C-acyltransferase (stearoyl-CoA), encoded by POT1.
- oxygen + stearoyl-CoA -> hydrogen peroxide + trans-octadec-2-enoyl-CoA in the peroxisome. acyl-CoA oxidase (octadecanoyl-CoA), encoded by POX1.
- trans-octadec-2-enoyl-CoA + H2O -> 3-hydroxyoctadecanoyl-CoA in the peroxisome. 2-enoyl-CoA hydratase (3-hydroxyoctadecanoyl-CoA), encoded by FOX2.
- NAD + 3-hydroxyoctadecanoyl-CoA -> H+ + NADH + 3-oxooctadecanoyl-CoA in the peroxisome. 3-hydroxyacyl-CoA dehydrogenase (3-oxooctadecanoyl-CoA), encoded by FOX2.
- 3-oxooctadecanoyl-CoA + coenzyme A -> acetyl-CoA + palmitoyl-CoA in the peroxisome. acetyl-CoA C-acyltransferase (palmitoyl-CoA), encoded by POT1.
- palmitoyl-CoA + oxygen -> hydrogen peroxide + hexadec-2-enoyl-CoA in the peroxisome. acyl-CoA oxidase (hexadecanoyl-CoA), encoded by POX1.
- hexadec-2-enoyl-CoA + H2O -> (S)-3-hydroxypalmitoyl-CoA in the peroxisome. 2-enoyl-CoA hydratase (3-hydroxyhexadecanoyl-CoA), encoded by FOX2.
- NAD + (S)-3-hydroxypalmitoyl-CoA -> H+ + NADH + 3-oxopalmitoyl-CoA in the peroxisome. 3-hydroxyacyl-CoA dehydrogenase (3-oxohexadecanoyl-CoA), encoded by FOX2.
- coenzyme A + 3-oxopalmitoyl-CoA -> acetyl-CoA + myristoyl-CoA in the peroxisome. acetyl-CoA C-acyltransferase (myristoyl-CoA), encoded by POT1.
- myristoyl-CoA + oxygen -> hydrogen peroxide + trans-tetradec-2-enoyl-CoA in the peroxisome. acyl-CoA oxidase (tetradecanoyl-CoA), encoded by POX1.
- trans-tetradec-2-enoyl-CoA + H2O -> (S)-3-hydroxytetradecanoyl-CoA in the peroxisome. 2-enoyl-CoA hydratase (3-hydroxytetradecanoyl-CoA), encoded by FOX2.
- (S)-3-hydroxytetradecanoyl-CoA + NAD -> 3-oxotetradecanoyl-CoA + H+ + NADH in the peroxisome. 3-hydroxyacyl-CoA dehydrogenase (3-oxotetradecanoyl-CoA), encoded by FOX2.
- 3-oxotetradecanoyl-CoA + coenzyme A -> acetyl-CoA + lauroyl-CoA in the peroxisome. acetyl-CoA C-acyltransferase (lauroyl-CoA), encoded by POT1.
- lauroyl-CoA + oxygen -> hydrogen peroxide + trans-dodec-2-enoyl-CoA in the peroxisome. acyl-CoA oxidase (dodecanoyl-CoA), encoded by POX1.
- trans-dodec-2-enoyl-CoA + H2O -> (R)-3-hydroxylauroyl-CoA in the peroxisome. 2-enoyl-CoA hydratase (3-hydroxydodecanoyl-CoA), encoded by FOX2.
- NAD + (R)-3-hydroxylauroyl-CoA -> H+ + NADH + 3-oxolauroyl-CoA in the peroxisome. 3-hydroxyacyl-CoA dehydrogenase (3-oxododecanoyl-CoA), encoded by FOX2.
- coenzyme A + 3-oxolauroyl-CoA -> acetyl-CoA + decanoyl-CoA in the peroxisome. acetyl-CoA C-acyltransferase (decanoyl-CoA), encoded by POT1.
- decanoyl-CoA + oxygen -> hydrogen peroxide + trans-dec-2-enoyl-CoA in the peroxisome. acyl-CoA oxidase (decanoyl-CoA), encoded by POX1.
- trans-dec-2-enoyl-CoA + H2O -> (R)-3-hydroxydecanoyl-CoA in the peroxisome. 2-enoyl-CoA hydratase (3-hydroxydecanoyl-CoA), encoded by FOX2.
- NAD + (R)-3-hydroxydecanoyl-CoA -> H+ + NADH + 3-oxodecanoyl-CoA in the peroxisome. 3-hydroxyacyl-CoA dehydrogenase (3-oxodecanoyl-CoA), encoded by FOX2.
- coenzyme A + 3-oxodecanoyl-CoA -> acetyl-CoA + octanoyl-CoA in the peroxisome. acetyl-CoA C-acyltransferase (octanoyl-CoA), encoded by POT1.
- octanoyl-CoA + AMP + diphosphate -> coenzyme A + ATP + octanoate in the peroxisome. fatty-acid--CoA ligase (octanoate), encoded by FAA2.
- coenzyme A + ATP + octanoate -> octanoyl-CoA + AMP + diphosphate in the peroxisome. fatty-acid--CoA ligase (octanoate), encoded by FAA2.
- octanoyl-CoA + H2O -> H+ + coenzyme A + octanoate in the peroxisome. peroxisomal acyl-CoA thioesterase, encoded by TES1.
- octanoyl-CoA + oxygen -> hydrogen peroxide + trans-oct-2-enoyl-CoA in the peroxisome. acyl-CoA oxidase (octanoyl-CoA), encoded by POX1.
- H2O + trans-oct-2-enoyl-CoA -> (R)-3-hydroxyoctanoyl-CoA in the peroxisome. 2-enoyl-CoA hydratase (3-hydroxyoctanoyl-CoA), encoded by FOX2.
- NAD + (R)-3-hydroxyoctanoyl-CoA -> H+ + NADH + 3-oxooctanoyl-CoA in the peroxisome. 3-hydroxyacyl-CoA dehydrogenase (3-oxooctanoyl-CoA), encoded by FOX2.
- coenzyme A + 3-oxooctanoyl-CoA -> acetyl-CoA + hexanoyl-CoA in the peroxisome. acetyl-CoA C-acyltransferase (hexanoyl-CoA), encoded by POT1.
- H2O + hexanoyl-CoA -> H+ + coenzyme A + hexanoate in the peroxisome. peroxisomal acyl-CoA thioesterase (6:0), encoded by TES1.
- oxygen + hexanoyl-CoA -> hydrogen peroxide + trans-hex-2-enoyl-CoA in the peroxisome. acyl-CoA oxidase (hexanoyl-CoA), encoded by POX1.
- H2O + trans-hex-2-enoyl-CoA -> (R)-3-hydroxyhexanoyl-CoA in the peroxisome. 2-enoyl-CoA hydratase (3-hydroxyhexanoyl-CoA), encoded by FOX2.
- NAD + (R)-3-hydroxyhexanoyl-CoA -> H+ + NADH + 3-oxohexanoyl-CoA in the peroxisome. 3-hydroxyacyl-CoA dehydrogenase (3-oxohexanoyl-CoA), encoded by FOX2.
- coenzyme A + 3-oxohexanoyl-CoA -> acetyl-CoA + butanoyl-CoA in the peroxisome. acetyl-CoA C-acyltransferase (butanoyl-CoA), encoded by POT1.
- H2O + butanoyl-CoA -> H+ + coenzyme A + butyrate in the peroxisome. peroxisomal acyl-CoA thioesterase (4:0), encoded by TES1.
- oxygen + butanoyl-CoA -> hydrogen peroxide + but-2-enoyl-CoA in the peroxisome. acyl-CoA oxidase (butanoyl-CoA), encoded by POX1.
- H2O + but-2-enoyl-CoA -> (R)-3-hydroxybutanoyl-CoA in the peroxisome. 2-enoyl-CoA hydratase (3-hydroxybutanoyl-CoA), encoded by FOX2.
- NAD + (R)-3-hydroxybutanoyl-CoA -> H+ + NADH + acetoacetyl-CoA in the peroxisome. 3-hydroxyacyl-CoA dehydrogenase (3-oxobutanoyl-CoA), encoded by FOX2.
- coenzyme A + acetoacetyl-CoA -> 2 acetyl-CoA in the peroxisome. acetyl-CoA C-acyltransferase (acetyl-CoA), encoded by POT1.
- decanoyl-CoA + AMP + diphosphate -> coenzyme A + ATP + decanoate in the peroxisome. fatty-acid--CoA ligase (decanoate), encoded by FAA2.
- coenzyme A + ATP + decanoate -> decanoyl-CoA + AMP + diphosphate in the peroxisome. fatty-acid--CoA ligase (decanoate), encoded by FAA2.
- decanoyl-CoA + H2O -> H+ + coenzyme A + decanoate in the peroxisome. peroxisomal acyl-CoA thioesterase, encoded by TES1.
- lauroyl-CoA + AMP + diphosphate -> coenzyme A + ATP + laurate in the peroxisome. fatty-acid--CoA ligase (dodecanoate), encoded by FAA2.
- coenzyme A + ATP + laurate -> lauroyl-CoA + AMP + diphosphate in the peroxisome. fatty-acid--CoA ligase (dodecanoate), encoded by FAA2.
- lauroyl-CoA + H2O -> H+ + coenzyme A + laurate in the peroxisome. peroxisomal acyl-CoA thioesterase, encoded by TES1.
- myristoyl-CoA + AMP + diphosphate -> coenzyme A + ATP + myristate in the peroxisome. fatty-acid--CoA ligase (tetradecanoate), encoded by FAA2.
- coenzyme A + ATP + myristate -> myristoyl-CoA + AMP + diphosphate in the peroxisome. fatty-acid--CoA ligase (tetradecanoate), encoded by FAA2.
- myristoyl-CoA + H2O -> H+ + coenzyme A + myristate in the peroxisome. peroxisomal acyl-CoA thioesterase, encoded by TES1.
- palmitoyl-CoA + AMP + diphosphate -> coenzyme A + ATP + palmitate in the peroxisome. fatty-acid--CoA ligase (hexadecanoate), encoded by FAA2.
- coenzyme A + ATP + palmitate -> palmitoyl-CoA + AMP + diphosphate in the peroxisome. fatty-acid--CoA ligase (hexadecanoate), encoded by FAA2.
- palmitoyl-CoA + H2O -> H+ + coenzyme A + palmitate in the peroxisome. peroxisomal acyl-CoA thioesterase, encoded by TES1.
- stearoyl-CoA + H2O -> H+ + coenzyme A + stearate in the peroxisome. peroxisomal acyl-CoA thioesterase, encoded by TES1.
- coenzyme A + ATP + stearate -> stearoyl-CoA + AMP + diphosphate in the peroxisome. fatty-acid--CoA ligase (octadecanoate), peroxisome, encoded by FAA2.
- stearoyl-CoA + AMP + diphosphate -> coenzyme A + ATP + stearate in the peroxisome. fatty-acid--CoA ligase (octadecanoate), peroxisome, encoded by FAA2.
- H+ + H2O + AMP -> ammonium + IMP in the cytoplasm. adenosine monophosphate deaminase, encoded by AMD1.
- ATP -> 3',5'-cyclic AMP + diphosphate in the cytoplasm. adenylate cyclase, encoded by CYR1.
- H2O + 3',5'-cyclic AMP -> H+ + AMP in the cytoplasm. 3',5'-cyclic-nucleotide phosphodiesterase, encoded by PDE1.
- H2O + 3',5'-cyclic AMP -> H+ + AMP in the cytoplasm. 3',5'-cyclic-nucleotide phosphodiesterase, encoded by PDE2.
- AMP + ATP -> 2 ADP in the cytoplasm. adenylate kinase, encoded by FAP7.
- AMP + ATP -> 2 ADP in the cytoplasm. adenylate kinase, encoded by ADK1.
- AMP + ATP -> 2 ADP in the mitochondrion. adenylate kinase, encoded by ADK2.
- AMP + GTP -> ADP + GDP in the mitochondrion. adenylate kinase (GTP), encoded by ADK2.
- ADP + GDP -> AMP + GTP in the mitochondrion. adenylate kinase (GTP), encoded by ADK2.
- H+ + H2O + 2',3'-cyclic AMP -> adenosine 2'-phosphate in the cytoplasm. ADP-ribose 2,3-cyclic phosphodiesterase, encoded by CPD1.
- H2O + adenosine 2'-phosphate -> phosphate + adenosine in the cytoplasm. alkaline phosphatase, no gene assigned.
- H+ + NADH + acetaldehyde -> NAD + ethanol in the mitochondrion. mitochondrial alcohol dehydrogenase, encoded by ADH4.
- H+ + NADH + acetaldehyde -> NAD + ethanol in the mitochondrion. mitochondrial alcohol dehydrogenase, encoded by ADH3.
- H+ + NADH + 2-methylbutanal -> NAD + 2-methylbutanol in the mitochondrion. aldehyde dehydrogenase (2-methylbutanol, NAD), encoded by ADH4.
- H+ + NADH + 2-methylbutanal -> NAD + 2-methylbutanol in the mitochondrion. aldehyde dehydrogenase (2-methylbutanol, NAD), encoded by ADH3.
- H+ + NADH + phenylacetaldehyde -> NAD + 2-phenylethanol in the mitochondrion. aldehyde dehydrogenase (2-phenylethanol, NAD), encoded by ADH4.
- H+ + NADH + phenylacetaldehyde -> NAD + 2-phenylethanol in the mitochondrion. aldehyde dehydrogenase (2-phenylethanol, NAD), encoded by ADH3.
- H2O + NAD + acetaldehyde -> 2 H+ + NADH + acetate in the mitochondrion. aldehyde dehydrogenase (acetylaldehyde, NAD), encoded by ALD4.
- H2O + NAD + indol-3-ylacetaldehyde -> 2 H+ + NADH + indole-3-acetate in the mitochondrion. aldehyde dehydrogenase (indole-3-acetaldehyde, NAD), encoded by ALD4.
- H+ + NADH + 3-methylbutanal -> NAD + isoamylol in the mitochondrion. aldehyde dehydrogenase (isoamyl alcohol, NAD), encoded by ADH4.
- H+ + NADH + 3-methylbutanal -> NAD + isoamylol in the mitochondrion. aldehyde dehydrogenase (isoamyl alcohol, NAD), encoded by ADH3.
- H+ + NADH + isobutyraldehyde -> NAD + isobutanol in the mitochondrion. aldehyde dehydrogenase (isobutyl alcohol, NAD), encoded by ADH4.
- H+ + NADH + isobutyraldehyde -> NAD + isobutanol in the mitochondrion. aldehyde dehydrogenase (isobutyl alcohol, NAD), encoded by ADH3.
- H+ + NADH + indol-3-ylacetaldehyde -> NAD + tryptophol in the mitochondrion. aldehyde dehydrogenase (tryptophol, NAD), encoded by ADH4.
- H+ + NADH + indol-3-ylacetaldehyde -> NAD + tryptophol in the mitochondrion. aldehyde dehydrogenase (tryptophol, NAD), encoded by ADH3.
- beta-D-mannosyldiacetylchitobiosyldiphosphodolichol + GDP-alpha-D-mannose -> alpha-D-mannosyl-beta-D-mannosyldiacetylchitobiosyldiphosphodolichol + GDP + H+ in the Golgi. alpha 1,2-mannosyltransferase, encoded by KTR4.
- beta-D-mannosyldiacetylchitobiosyldiphosphodolichol + GDP-alpha-D-mannose -> alpha-D-mannosyl-beta-D-mannosyldiacetylchitobiosyldiphosphodolichol + GDP + H+ in the Golgi. alpha 1,2-mannosyltransferase, encoded by KTR3.
- beta-D-mannosyldiacetylchitobiosyldiphosphodolichol + GDP-alpha-D-mannose -> alpha-D-mannosyl-beta-D-mannosyldiacetylchitobiosyldiphosphodolichol + GDP + H+ in the Golgi. alpha 1,2-mannosyltransferase, encoded by KRE2.
- beta-D-mannosyldiacetylchitobiosyldiphosphodolichol + GDP-alpha-D-mannose -> alpha-D-mannosyl-beta-D-mannosyldiacetylchitobiosyldiphosphodolichol + GDP + H+ in the Golgi. alpha 1,2-mannosyltransferase, encoded by YUR1.
- beta-D-mannosyldiacetylchitobiosyldiphosphodolichol + GDP-alpha-D-mannose -> alpha-D-mannosyl-beta-D-mannosyldiacetylchitobiosyldiphosphodolichol + GDP + H+ in the Golgi. alpha 1,2-mannosyltransferase, encoded by KTR2.
- beta-D-mannosyldiacetylchitobiosyldiphosphodolichol + GDP-alpha-D-mannose -> alpha-D-mannosyl-beta-D-mannosyldiacetylchitobiosyldiphosphodolichol + GDP + H+ in the Golgi. alpha 1,2-mannosyltransferase, encoded by KTR5.
- beta-D-mannosyldiacetylchitobiosyldiphosphodolichol + GDP-alpha-D-mannose -> alpha-D-mannosyl-beta-D-mannosyldiacetylchitobiosyldiphosphodolichol + GDP + H+ in the Golgi. alpha 1,2-mannosyltransferase, encoded by KTR1.
- beta-D-mannosyldiacetylchitobiosyldiphosphodolichol + GDP-alpha-D-mannose -> alpha-D-mannosyl-beta-D-mannosyldiacetylchitobiosyldiphosphodolichol + GDP + H+ in the Golgi. alpha 1,2-mannosyltransferase, encoded by KTR6.
- H2O + trehalose -> 2 D-glucose in the vacuole. alpha,alpha-trehalase, encoded by ATH1.
- H2O + trehalose -> 2 D-glucose in the vacuole. alpha,alpha-trehalase, encoded by NTH2.
- H2O + maltose -> 2 D-glucose in the cytoplasm. alpha-glucosidase, encoded by MAL32.
- H2O + maltose -> 2 D-glucose in the cytoplasm. alpha-glucosidase, encoded by IMA1.
- H2O + maltose -> 2 D-glucose in the cytoplasm. alpha-glucosidase, encoded by MAL12.
- H2O + maltose -> 2 D-glucose in the cytoplasm. alpha-glucosidase, encoded by IMA3.
- H2O + maltose -> 2 D-glucose in the cytoplasm. alpha-glucosidase, encoded by IMA5.
- H2O + maltose -> 2 D-glucose in the cytoplasm. alpha-glucosidase, encoded by IMA4.
- H2O + 4-guanidinobutanamide -> ammonium + 4-guanidinobutanoic acid in the cytoplasm. amidase, encoded by AMD2.
- H2O + 4-guanidinobutanamide -> ammonium + 4-guanidinobutanoic acid in the cytoplasm. amidase, encoded by HER2.
- H2O + NAD + 4-aminobutanal -> 2 H+ + NADH + gamma-aminobutyrate in the mitochondrion. Aminobutyraldehyde dehydrogenase, encoded by ALD4.
- 2 H+ + 2 ADP -> H2O + P(1),P(4)-bis(5'-adenosyl) tetraphosphate in the cytoplasm. Ap4A hydrolase, encoded by HNT2.
- H2O + P(1),P(4)-bis(5'-adenosyl) tetraphosphate -> 2 H+ + 2 ADP in the cytoplasm. Ap4A hydrolase, encoded by HNT2.
- H+ + NADPH + L-arabinose -> NADP(+) + L-arabinitol in the cytoplasm. arabinose reductase, encoded by GRE3.
- NAD + L-arabinitol -> H+ + NADH + L-xylulose in the cytoplasm. L-arabinitol:NAD+ 4-oxidoreductase (L-xylulose-forming), no gene assigned.
- ATP + L-arginine + tRNA(Arg) -> AMP + diphosphate + Arg-tRNA(Arg) in the mitochondrion. arginyl-tRNA synthetase, encoded by MSR1.
- ATP + L-asparagine + tRNA(Asn) -> AMP + diphosphate + Asn-tRNA(Asn) in the mitochondrion. asparaginyl-tRNA synthetase, miotchondrial, encoded by SLM5.
- H+ + ADP + ATP -> phosphate + P(1),P(4)-bis(5'-adenosyl) tetraphosphate in the cytoplasm. ATP adenylyltransferase, encoded by APA2.
- H+ + ADP + GTP -> phosphate + P1-(5'-adenosyl),P4-(5'-guanosyl) tetraphosphate in the cytoplasm. ATP adenylyltransferase, encoded by APA1.
- H+ + GDP + GTP -> phosphate + P(1),P(4)-bis(5'-guanosyl) tetraphosphate in the cytoplasm. ATP adenylyltransferase, encoded by APA1.
- H+ + NADPH + ergosta-5,7,22,24(28)-tetraen-3beta-ol -> NADP(+) + ergosterol in the endoplasmic reticulum. C-s24 sterol reductase, encoded by ERG4.
- coenzyme A + O-acetylcarnitine -> acetyl-CoA + (R)-carnitine in the mitochondrion. carnitine O-acetyltransferase, encoded by CAT2.
- 2 hydrogen peroxide -> 2 H2O + oxygen in the cytoplasm. catalase, encoded by CTT1.
- 2 hydrogen peroxide -> oxygen + 2 H2O in the peroxisome. catalase, encoded by CTA1.
- NAD + D-arabinose -> H+ + NADH + D-arabinono-1,4-lactone in the cytoplasm. D-arabinose 1-dehydrogenase (NAD), encoded by ARA2.
- NAD + D-glucitol -> H+ + NADH + D-fructose in the cytoplasm. D-sorbitol dehydrogenase (D-fructose producing), encoded by SOR2.
- NAD + D-glucitol -> H+ + NADH + D-fructose in the cytoplasm. D-sorbitol dehydrogenase (D-fructose producing), encoded by SOR1.
- ATP + 2-deoxy-D-ribose -> H+ + ADP + 2-deoxy-D-ribose 5-phosphate in the cytoplasm. deoxyribokinase, encoded by RBK1.
- H+ + NADPH + dihydrofolic acid -> THF + NADP(+) in the mitochondrion. dihydrofolate reductase, encoded by DFR1.
- 7,8-dihydroneopterin -> 2-amino-6-(hydroxymethyl)-7,8-dihydropteridin-4-ol + glycolaldehyde in the mitochondrion. dihydroneopterin aldolase, encoded by FOL1.
- 2-amino-6-(hydroxymethyl)-7,8-dihydropteridin-4-ol + ATP -> H+ + (2-amino-4-hydroxy-7,8-dihydropteridin-6-yl)methyl trihydrogen diphosphate + AMP in the mitochondrion. 2-amino-4-hydroxy-6-hydroxymethyldihydropteridine diphosphokinase, encoded by FOL1.
- (2-amino-4-hydroxy-7,8-dihydropteridin-6-yl)methyl trihydrogen diphosphate + 4-aminobenzoate -> diphosphate + 7,8-dihydropteroate in the mitochondrion. dihydropteroate synthase, encoded by FOL1.
- 2-amino-6-(hydroxymethyl)-7,8-dihydropteridin-4-ol + 4-aminobenzoate -> H2O + 7,8-dihydropteroate in the mitochondrion. dihydropteroate synthase, encoded by FOL1.
- H2O + pectin -> D-galacturonate in the extracellular. endopolygalacturonase, encoded by PGU1.
- ATP + ethanolamine -> H+ + ADP + O-phosphoethanolamine in the cytoplasm. ethanolamine kinase, encoded by EKI1.
- ATP + ethanolamine -> H+ + ADP + O-phosphoethanolamine in the cytoplasm. ethanolamine kinase, encoded by CKI1.
- H2O + (1->3)-beta-D-glucan -> D-glucose in the extracellular. exo-1,3-beta-glucan glucohydrase, encoded by EXG2.
- H2O + turanose <-> D-glucose + D-fructose in the extracellular. alpha-glucosidase, no gene assigned.
- H2O + (1->3)-beta-D-glucan -> D-glucose in the extracellular. exo-1,3-beta-glucan glucohydrase, encoded by BGL2.
- H2O + (1->3)-beta-D-glucan -> D-glucose in the extracellular. exo-1,3-beta-glucan glucohydrase, encoded by EXG1.
- H2O + (1->3)-beta-D-glucan -> D-glucose in the extracellular. exo-1,3-beta-glucan glucohydrase, encoded by DSE4.
- H2O + (1->3)-beta-D-glucan -> D-glucose in the extracellular. exo-1,3-beta-glucan glucohydrase, encoded by SPR1.
- H2O + glycogen -> D-glucose in the vacuole. glucan 1,4-alpha-glucosidase, vacuole, encoded by SGA1.
- H2O + sn-glycero-3-phosphocholine -> H+ + choline + glycerol 3-phosphate in the cytoplasm. glycerophosphodiester phosphodiesterase (glycerophosphocholine), encoded by GDE1.
- ATP + choline -> H+ + ADP + choline phosphate in the cytoplasm. choline kinase, encoded by CKI1.
- H2O + GTP -> H+ + formate + 7,8-dihydroneopterin 3'-triphosphate in the cytoplasm. GTP cyclohydrolase I, encoded by FOL2.
- 3 H2O + 7,8-dihydroneopterin 3'-triphosphate -> 2 H+ + 3 phosphate + 7,8-dihydroneopterin in the cytoplasm. alkaline phosphatase (dihydroneopterin), encoded by PHO8.
- H2O + 7,8-dihydroneopterin 3'-triphosphate -> H+ + diphosphate + 7,8-dihydroneopterin 3'-phosphate in the cytoplasm. dihydroneopterin triphosphate pyrophosphatase, no gene assigned.
- H2O + 7,8-dihydroneopterin 3'-phosphate -> phosphate + 7,8-dihydroneopterin in the cytoplasm. dihydroneopterin monophosphate dephosphorylase, encoded by GET3.
- 3 H2O + GTP -> 2 H+ + formate + 2,5-diamino-4-hydroxy-6-(5-phosphoribosylamino)pyrimidine + diphosphate in the cytoplasm. GTP cyclohydrolase II, encoded by RIB1.
- H+ + 2,5-diamino-4-hydroxy-6-(5-phosphoribosylamino)pyrimidine + NADPH -> 2,5-diamino-6-(5-phosphono)ribitylamino-4(3H)-pyrimidinone + NADP(+) in the cytoplasm. 2,5-diamino-6-ribosylamino-4(3H)-pyrimidinone 5'-phosphate reductase (NADPH), encoded by RIB7.
- H+ + H2O + 2,5-diamino-6-(5-phosphono)ribitylamino-4(3H)-pyrimidinone -> 5-amino-6-(5-phosphoribitylamino)uracil + ammonium in the cytoplasm. 2,5-diamino-6-ribitylamino-4(3H)-pyrimidinone 5'-phosphate deaminase, encoded by RIB2.
- H2O + 5-amino-6-(5-phosphoribitylamino)uracil -> phosphate + 5-amino-6-(D-ribitylamino)uracil in the cytoplasm. pyrimidine phosphatase, no gene assigned.
- ATP + D-mannose -> H+ + ADP + D-mannose 6-phosphate in the cytoplasm. hexokinase (D-mannose:ATP), encoded by NGK1.
- ATP + D-mannose -> H+ + ADP + D-mannose 6-phosphate in the cytoplasm. hexokinase (D-mannose:ATP), encoded by HXK1.